One subsystem of AGORA2 Ruminococcus bicirculans ERR1022408, a genome-scale metabolic model of Ruminococcus bicirculans ERR1022408, version 2.01: 120 reactions and 107 genes.

reaction | equation | compartment | EC | gene rule | PMID
Demand for ATP, Cytosolic | ATP + H2O => ADP + H+ + phosphate | cytosol | - | - | -
DNA replication | => DNA replication | cytosol | - | ERR1022408.contigs.RAST.CDS.2170 and unknown gene and ERR1022408.contigs.RAST.CDS.1832 and unknown gene and ERR1022408.contigs.RAST.CDS.1831 and (ERR1022408.contigs.RAST.CDS.1363 or ERR1022408.contigs.RAST.CDS.1364 or ERR1022408.contigs.RAST.CDS.2615 or ERR1022408.contigs.RAST.CDS.1794 or ERR1022408.contigs.RAST.CDS.2072) and unknown gene and ERR1022408.contigs.RAST.CDS.2465 and ERR1022408.contigs.RAST.CDS.1169 and ERR1022408.contigs.RAST.CDS.430 and unknown gene and ERR1022408.contigs.RAST.CDS.1275 and ERR1022408.contigs.RAST.CDS.443 and ERR1022408.contigs.RAST.CDS.2584 and ERR1022408.contigs.RAST.CDS.672 and ERR1022408.contigs.RAST.CDS.441 and ERR1022408.contigs.RAST.CDS.2578 and ERR1022408.contigs.RAST.CDS.2580 and ERR1022408.contigs.RAST.CDS.1137 and ERR1022408.contigs.RAST.CDS.2586 and ERR1022408.contigs.RAST.CDS.1960 and ERR1022408.contigs.RAST.CDS.2470 and (ERR1022408.contigs.RAST.CDS.272 or ERR1022408.contigs.RAST.CDS.122) | -
Protein biosynthesis | => Protein biosynthesis | cytosol | - | unknown gene and ERR1022408.contigs.RAST.CDS.2712 and ERR1022408.contigs.RAST.CDS.470 and ERR1022408.contigs.RAST.CDS.2697 and ERR1022408.contigs.RAST.CDS.1583 and ERR1022408.contigs.RAST.CDS.632 and ERR1022408.contigs.RAST.CDS.698 and ERR1022408.contigs.RAST.CDS.2707 and ERR1022408.contigs.RAST.CDS.2457 and ERR1022408.contigs.RAST.CDS.2576 and ERR1022408.contigs.RAST.CDS.2698 and ERR1022408.contigs.RAST.CDS.448 and ERR1022408.contigs.RAST.CDS.2474 and ERR1022408.contigs.RAST.CDS.2711 and ERR1022408.contigs.RAST.CDS.1855 and ERR1022408.contigs.RAST.CDS.2726 and ERR1022408.contigs.RAST.CDS.2588 and ERR1022408.contigs.RAST.CDS.2705 and ERR1022408.contigs.RAST.CDS.1164 and ERR1022408.contigs.RAST.CDS.2714 and ERR1022408.contigs.RAST.CDS.2716 and ERR1022408.contigs.RAST.CDS.2709 and ERR1022408.contigs.RAST.CDS.2676 and ERR1022408.contigs.RAST.CDS.2473 and ERR1022408.contigs.RAST.CDS.2154 and unknown gene and ERR1022408.contigs.RAST.CDS.1221 and (ERR1022408.contigs.RAST.CDS.125 or ERR1022408.contigs.RAST.CDS.1199) and ERR1022408.contigs.RAST.CDS.1800 and ERR1022408.contigs.RAST.CDS.429 and ERR1022408.contigs.RAST.CDS.2723 and ERR1022408.contigs.RAST.CDS.2691 and unknown gene and ERR1022408.contigs.RAST.CDS.2771 and ERR1022408.contigs.RAST.CDS.2725 and ERR1022408.contigs.RAST.CDS.2717 and ERR1022408.contigs.RAST.CDS.1267 and ERR1022408.contigs.RAST.CDS.2772 and ERR1022408.contigs.RAST.CDS.2703 and ERR1022408.contigs.RAST.CDS.449 and ERR1022408.contigs.RAST.CDS.2437 and ERR1022408.contigs.RAST.CDS.2728 and ERR1022408.contigs.RAST.CDS.2710 and ERR1022408.contigs.RAST.CDS.2456 and ERR1022408.contigs.RAST.CDS.2708 and ERR1022408.contigs.RAST.CDS.1584 and ERR1022408.contigs.RAST.CDS.777 and (ERR1022408.contigs.RAST.CDS.124 or ERR1022408.contigs.RAST.CDS.1200) and ERR1022408.contigs.RAST.CDS.2706 and ERR1022408.contigs.RAST.CDS.2060 and ERR1022408.contigs.RAST.CDS.61 and ERR1022408.contigs.RAST.CDS.2020 and ERR1022408.contigs.RAST.CDS.660 and ERR1022408.contigs.RAST.CDS.498 and ERR1022408.contigs.RAST.CDS.2713 and ERR1022408.contigs.RAST.CDS.2701 and ERR1022408.contigs.RAST.CDS.2673 and ERR1022408.contigs.RAST.CDS.2704 and ERR1022408.contigs.RAST.CDS.2173 and ERR1022408.contigs.RAST.CDS.1162 and ERR1022408.contigs.RAST.CDS.2724 and ERR1022408.contigs.RAST.CDS.2700 and ERR1022408.contigs.RAST.CDS.468 and ERR1022408.contigs.RAST.CDS.1135 and ERR1022408.contigs.RAST.CDS.1572 and ERR1022408.contigs.RAST.CDS.2702 and ERR1022408.contigs.RAST.CDS.1268 and ERR1022408.contigs.RAST.CDS.2687 and ERR1022408.contigs.RAST.CDS.2699 and ERR1022408.contigs.RAST.CDS.1829 and ERR1022408.contigs.RAST.CDS.496 and unknown gene and ERR1022408.contigs.RAST.CDS.2337 and unknown gene and ERR1022408.contigs.RAST.CDS.2216 and ERR1022408.contigs.RAST.CDS.2715 and ERR1022408.contigs.RAST.CDS.431 | -
RNA transcription | => RNA transcription | cytosol | - | ERR1022408.contigs.RAST.CDS.1264 and ERR1022408.contigs.RAST.CDS.2169 and unknown gene and ERR1022408.contigs.RAST.CDS.1318 and unknown gene and ERR1022408.contigs.RAST.CDS.2727 and ERR1022408.contigs.RAST.CDS.2467 and ERR1022408.contigs.RAST.CDS.2328 and ERR1022408.contigs.RAST.CDS.2589 and ERR1022408.contigs.RAST.CDS.263 and unknown genes and ERR1022408.contigs.RAST.CDS.1263 | -
Boundary reactions, cytosol, leaves the system: 4-Hydroxy-benzyl alcohol; 5-deoxyribose.
Boundary reactions, extracellular space, both ways: meso-2,6-Diaminoheptanedioate; 4-Aminobenzoate; Acetate; Acetaldehyde; N-acetyl-D-glucosamine; Adenosylcobalamin; L-alanine; L-alanyl-L-aspartate; L-alanyl-L-glutamine; L-alanyl-L-glutamate; L-alanylglycine; L-alanyl-L-histidine; L-alanyl-L-leucine; L-alanyl-L-threonine; L-arabinose; Arabinotriose; Arbutin; L-asparagine; beta-glucans; Biotin; calcium(2+); Cadmium; L-cysteinylglycine; cholesterol; Citrate; Chloride; Carbon dioxide; Co2+; chromate; Cu2+; L-cysteine; Ethanol; Fe2+; Fe3+; Folate; Formate; D-Fructose; L-fucose; Fumarate; D-Galactose; galactitol; D-Glucosamine; D-glucose; L-glutamate; Glycine; Glycyl-L-asparagine; Glycyl-L-aspartate; Glycerol; Gly-Cys; Glycyl-L-glutamine; Glycyl-L-glutamate; Glycylleucine; Glycyl-L-methionine; Glycylphenylalanine; Glycylproline; Glycyl-L-tyrosine; proton; Water; Hydrogen sulfide; Hg2+; Hypoxanthine; L-isoleucine; potassium; D-lactate; L-lactate; Lactose; L-leucine; Maltose; D-Mannose; Alpha-mannan, yeast, has a MW of about 25000 (PMID: 5461381), equals ~ 140 mannose units. ID according to iMM904; L-methionine; L-methionyl-L-alanine; magnesium; Mn2+; D-Mannitol; Menaquinone 7; Menaquinone 8; Sodium; Nicotinamide; Ammonium; Nitrate; O2; octadecanoate (n-C18:0); Ornithine; Orotate; Lead; Protoheme; hydrogenphosphate; (R)-Pantothenate; L-proline; Putrescine; Pyridoxal; Pyridoxal 5-phosphate; Pyruvate; Ubiquinone-8; Riboflavin; Salicin; D-glucitol; sulfate; Spermidine; Succinate; Sucrose; Thiamin; Thymidine; Trehalose; L-tryptophan; thiosulfate(2-); uracil; L-valine; aldehydo-D-xylose; Xyloglucan; Zinc.
Boundary reactions, cytosol, both ways: Produced biomass; Peptidoglycan polymer (n-1 subunits).

Genes: ERR1022408.contigs.RAST.CDS.2170, ERR1022408.contigs.RAST.CDS.1832, ERR1022408.contigs.RAST.CDS.1831, ERR1022408.contigs.RAST.CDS.1363, ERR1022408.contigs.RAST.CDS.1364, ERR1022408.contigs.RAST.CDS.2615, ERR1022408.contigs.RAST.CDS.1794, ERR1022408.contigs.RAST.CDS.2072, ERR1022408.contigs.RAST.CDS.2465, ERR1022408.contigs.RAST.CDS.1169, ERR1022408.contigs.RAST.CDS.430, ERR1022408.contigs.RAST.CDS.1275, ERR1022408.contigs.RAST.CDS.443, ERR1022408.contigs.RAST.CDS.2584, ERR1022408.contigs.RAST.CDS.672, ERR1022408.contigs.RAST.CDS.441, ERR1022408.contigs.RAST.CDS.2578, ERR1022408.contigs.RAST.CDS.2580, ERR1022408.contigs.RAST.CDS.1137, ERR1022408.contigs.RAST.CDS.2586, ERR1022408.contigs.RAST.CDS.1960, ERR1022408.contigs.RAST.CDS.2470, ERR1022408.contigs.RAST.CDS.272, ERR1022408.contigs.RAST.CDS.122, ERR1022408.contigs.RAST.CDS.2712, ERR1022408.contigs.RAST.CDS.470, ERR1022408.contigs.RAST.CDS.2697, ERR1022408.contigs.RAST.CDS.1583, ERR1022408.contigs.RAST.CDS.632, ERR1022408.contigs.RAST.CDS.698, ERR1022408.contigs.RAST.CDS.2707, ERR1022408.contigs.RAST.CDS.2457, ERR1022408.contigs.RAST.CDS.2576, ERR1022408.contigs.RAST.CDS.2698, ERR1022408.contigs.RAST.CDS.448, ERR1022408.contigs.RAST.CDS.2474, ERR1022408.contigs.RAST.CDS.2711, ERR1022408.contigs.RAST.CDS.1855, ERR1022408.contigs.RAST.CDS.2726, ERR1022408.contigs.RAST.CDS.2588, ERR1022408.contigs.RAST.CDS.2705, ERR1022408.contigs.RAST.CDS.1164, ERR1022408.contigs.RAST.CDS.2714, ERR1022408.contigs.RAST.CDS.2716, ERR1022408.contigs.RAST.CDS.2709, ERR1022408.contigs.RAST.CDS.2676, ERR1022408.contigs.RAST.CDS.2473, ERR1022408.contigs.RAST.CDS.2154, ERR1022408.contigs.RAST.CDS.1221, ERR1022408.contigs.RAST.CDS.125, ERR1022408.contigs.RAST.CDS.1199, ERR1022408.contigs.RAST.CDS.1800, ERR1022408.contigs.RAST.CDS.429, ERR1022408.contigs.RAST.CDS.2723, ERR1022408.contigs.RAST.CDS.2691, ERR1022408.contigs.RAST.CDS.2771, ERR1022408.contigs.RAST.CDS.2725, ERR1022408.contigs.RAST.CDS.2717, ERR1022408.contigs.RAST.CDS.1267, ERR1022408.contigs.RAST.CDS.2772, ERR1022408.contigs.RAST.CDS.2703, ERR1022408.contigs.RAST.CDS.449, ERR1022408.contigs.RAST.CDS.2437, ERR1022408.contigs.RAST.CDS.2728, ERR1022408.contigs.RAST.CDS.2710, ERR1022408.contigs.RAST.CDS.2456, ERR1022408.contigs.RAST.CDS.2708, ERR1022408.contigs.RAST.CDS.1584, ERR1022408.contigs.RAST.CDS.777, ERR1022408.contigs.RAST.CDS.124, ERR1022408.contigs.RAST.CDS.1200, ERR1022408.contigs.RAST.CDS.2706, ERR1022408.contigs.RAST.CDS.2060, ERR1022408.contigs.RAST.CDS.61, ERR1022408.contigs.RAST.CDS.2020, ERR1022408.contigs.RAST.CDS.660, ERR1022408.contigs.RAST.CDS.498, ERR1022408.contigs.RAST.CDS.2713, ERR1022408.contigs.RAST.CDS.2701, ERR1022408.contigs.RAST.CDS.2673, ERR1022408.contigs.RAST.CDS.2704, ERR1022408.contigs.RAST.CDS.2173, ERR1022408.contigs.RAST.CDS.1162, ERR1022408.contigs.RAST.CDS.2724, ERR1022408.contigs.RAST.CDS.2700, ERR1022408.contigs.RAST.CDS.468, ERR1022408.contigs.RAST.CDS.1135, ERR1022408.contigs.RAST.CDS.1572, ERR1022408.contigs.RAST.CDS.2702, ERR1022408.contigs.RAST.CDS.1268, ERR1022408.contigs.RAST.CDS.2687, ERR1022408.contigs.RAST.CDS.2699, ERR1022408.contigs.RAST.CDS.1829, ERR1022408.contigs.RAST.CDS.496, ERR1022408.contigs.RAST.CDS.2337, ERR1022408.contigs.RAST.CDS.2216, ERR1022408.contigs.RAST.CDS.2715, ERR1022408.contigs.RAST.CDS.431, ERR1022408.contigs.RAST.CDS.1264, ERR1022408.contigs.RAST.CDS.2169, ERR1022408.contigs.RAST.CDS.1318, ERR1022408.contigs.RAST.CDS.2727, ERR1022408.contigs.RAST.CDS.2467, ERR1022408.contigs.RAST.CDS.2328, ERR1022408.contigs.RAST.CDS.2589, ERR1022408.contigs.RAST.CDS.263, ERR1022408.contigs.RAST.CDS.1263

Subsystem: Exchange/demand reaction